Gut microbiome atlas model msp_0738: Lysine biosynthesis
Organism: Prevotella sp. UBA2874 (metagenomic species pangenome msp_0738)
14 reactions.
The model file names no subsystems; reactions are grouped by the subsystem or pathway that their identifiers have in BiGG, VMH, KEGG or MetaCyc, so a group may be only a fragment of its pathway.

1. N6-Acetyl-LL-2,6-diaminoheptanedioate amidohydrolase, EC 3.5.1.47
   H2O + N-acetyl-LL-2,6-diaminopimelate → Acetate + LL-2,6-Diaminopimelate  (cytosol)

2. N-Succinyl-LL-2,6-diaminoheptanedioate amidohydrolase, EC 3.5.1.18
   H2O + N-Succinyl-L-2,6-diaminopimelate ⇌ Succinate + LL-2,6-Diaminopimelate  (cytosol)

3. LL-2,6-Diaminoheptanedioate 2-epimerase, EC 5.1.1.7
   LL-2,6-Diaminopimelate ⇌ meso-2,6-Diaminopimelate  (cytosol)

4. meso-2,6-Diaminoheptanedioate carboxy-lyase, EC 4.1.1.20
   H+ + meso-2,6-Diaminopimelate → CO2 + L-Lysine  (cytosol)

5. N6-(L-1,3-Dicarboxypropyl)-L-lysine:NAD+ oxidoreductase, EC 1.5.1.7
   NADH + 2-Oxoglutarate + L-Lysine + H+ → H2O + NAD + Saccharopine  (cytosol)

6. meso-2,6-diaminoheptanedioate:NADP+ oxidoreductase (deaminating), EC 1.4.1.16
   H2O + NADP + meso-2,6-Diaminopimelate ⇌ NADPH + NH3 + H+ + L-2-Amino-6-oxopimelate  (cytosol)

7. UDP-N-acetylmuramoyl-L-alanyl-D-glutamate:meso-2,6-, EC 6.3.2.13
   ATP + meso-2,6-Diaminopimelate + UDP-N-acetylmuramoyl-L-alanyl-D-glutamate → ADP + Phosphate + H+ + UDP-N-acetylmuramoyl-L-alanyl-D-gamma-glutamyl-meso-2-6-diaminopimelate  (cytosol)

8. UDP-N-acetylmuramoyl-L-alanyl-D-glutamyl-meso-2,6-, EC 6.3.2.10, 6.3.2.15
   ATP + Ala-Ala + UDP-N-acetylmuramoyl-L-alanyl-D-gamma-glutamyl-meso-2-6-diaminopimelate → ADP + Phosphate + H+ + UDP-N-acetylmuramoyl-L-alanyl-D-glutamyl-6-carboxy-L-lysyl-D-alanyl- D-alanine  (cytosol)

9. LL-2,6-diaminoheptanedioate:2-oxoglutarate aminotransferase, EC 2.6.1.83
   2-Oxoglutarate + LL-2,6-Diaminopimelate → H2O + L-Glutamate + H+ + tetrahydrodipicolinate  (cytosol)

10. Acetyl-L,L-diaminopimelate aminotransferase, EC 2.6.1.-
   2-Oxoglutarate + N-acetyl-LL-2,6-diaminopimelate ⇌ L-Glutamate + L-2-Acetamido-6-oxopimelate  (cytosol)

11. N-Succinyl-L-2,6-diaminoheptanedioate:2-ocoglytarate, EC 2.6.1.17
   2-Oxoglutarate + N-Succinyl-L-2,6-diaminopimelate ⇌ L-Glutamate + N-Succinyl-L-2-amino-6-oxopimelate  (cytosol)

12. Acetyl-CoA:L-2,3,4,5-tetrahydrodipicolinate N2-acetyltransferase, EC 2.3.1.89
   H2O + Acetyl-CoA + tetrahydrodipicolinate ⇌ CoA + L-2-Acetamido-6-oxopimelate  (cytosol)

13. 2,3,4,5-Tetrahydrodipicolinate:NAD+ oxidoreductase, EC 1.3.1.26
   NAD + tetrahydrodipicolinate ⇌ NADH + H+ + Dihydrodipicolinate  (cytosol)

14. 2,3,4,5-Tetrahydrodipicolinate:NADP+ oxidoreductase, EC 1.3.1.26
   NADP + tetrahydrodipicolinate ⇌ NADPH + H+ + Dihydrodipicolinate  (cytosol)